glycolysis I (from glucose 6-phosphate) in Lachnospiraceae bacterium
Subsystem of Generated by homology with MetaCyc database (JunGeng/Microbiota-D3), a genome-scale metabolic model of Lachnospiraceae bacterium. It holds 10 reactions and 13 genes.

- 2-phospho-D-glycerate <-> 3-phospho-D-glycerate in the system. 2,3-bisphosphoglycerate-dependent phosphoglycerate mutase (EC 5.4.2.11), encoded by WP_009250998.1.
- 2-phospho-D-glycerate <-> 3-phospho-D-glycerate in the system. 2,3-bisphosphoglycerate-independent phosphoglycerate mutase;2,3-bisphosphoglycerate-dependent phosphoglycerate mutase;cofactor-independent phosphoglycerate mutase (EC 5.4.2.12), encoded by WP_009250866.1 or WP_009252902.1. Rhea 15904; KEGG R01518.
- ATP + 3-phospho-D-glycerate <-> ADP + 3-phospho-D-glyceroyl-phosphate in the system. phosphoglycerate kinase;3-phosphoglycerate kinase (EC 2.7.2.3), encoded by WP_009252972.1. Rhea 14804; KEGG R01512.
- D-glyceraldehyde 3-phosphate + NAD+ + phosphate <-> 3-phospho-D-glyceroyl-phosphate + NADH + H+ in the system. glyceraldehyde-3-phosphate dehydrogenase;NAD-dependent glyceraldehyde-3-phosphate dehydrogenase;NAD+-dependent glyceraldehyde-3-phosphate dehydrogenase;glyceraldehyde 3-phosphate dehydrogenase (EC 1.2.1.12), encoded by WP_009252973.1. Rhea 10303; KEGG R01061.
- 2-phospho-D-glycerate <-> phosphoenolpyruvate + H2O in the system. enolase;phosphoglycerate enolase;phosphopyruvate hydratase (EC 4.2.1.11), encoded by WP_009251089.1 or WP_009252897.1. Rhea 10167; KEGG R00658.
- ADP + phosphoenolpyruvate + H+ -> ATP + pyruvate in the system. pyruvate kinase (EC 2.7.1.40), encoded by WP_009254865.1. Rhea 18157; KEGG R00200.
- D-glucose-6-phosphate <-> beta-D-fructofuranose 6-phosphate in the system. phosphohexose isomerase;phosphoglucose isomerase;glucose-6-phosphate isomerase;Glucose-6-phosphate isomerase;glucose 6-phosphate isomerase (EC 5.3.1.9), encoded by WP_009256528.1. Rhea 11819; KEGG R00771.
- ATP + beta-D-fructofuranose 6-phosphate -> ADP + beta-D-fructose 1,6-bisphosphate + H+ in the system. 6-phosphofructokinase;6-phosphofructose kinase (EC 2.7.1.11), encoded by WP_009254598.1 or WP_009256224.1. Rhea 16110; KEGG R00756.
- beta-D-fructose 1,6-bisphosphate <-> glycerone phosphate + D-glyceraldehyde 3-phosphate in the system. fructose-bisphosphate aldolase;fructose-1,6-bisphosphate aldolase;D-fructose-1,6-bisphosphate D-glyceraldehyde-3-phosphate-lyase (glycerone-phosphate-forming);fructose bisphosphate aldolase;D-fructose 1,6-bisphosphate aldolase (EC 4.1.2.13), encoded by WP_009251554.1. Rhea 14732; KEGG R01068.
- D-glyceraldehyde 3-phosphate <-> glycerone phosphate in the system. triose phosphate isomerase;D-glyceraldehyde-3-phosphate aldose-ketose-isomerase;triosephosphate isomerase;triose-phosphate isomerase (EC 5.3.1.1), encoded by WP_009252971.1 or WP_009252972.1. Rhea 18588; KEGG R01015.